One subsystem of AGORA2 Bacillus cereus E33L, a genome-scale metabolic model of Bacillus cereus E33L, version 2.01: 3 reactions and 1 gene.

1. 3-fluorocyclohexadiene-cis,cis-1,2-diol-1-carboxylate:NAD+oxidoreductase (decarboxylating)
   3-Fluorocyclohexadiene-cis,cis-1,2-diol-1-carboxylate + NAD+ → 3-Fluorocatechol + CO2 + NADH  (cytosol)
   Genes: WP_001100500.1

2. 4-fluorocyclohexadiene-cis,cis-1,2-diol-1-carboxylate:NAD+oxidoreductase (decarboxylating)
   4-Fluorocyclohexadiene-cis,cis-1,2-diol-1-carboxylate + NAD+ ⇌ 4-Fluorocatechol + CO2 + NADH  (cytosol)
   Genes: WP_001100500.1

3. 5-Fluorocyclohexadiene-cis,cis-1,2-diol-1-carboxylate:NAD+oxidoreductase (decarboxylating)
   5-Fluorocyclohexadiene-cis,cis-1,2-diol-1-carboxylate + NAD+ ⇌ 4-Fluorocatechol + CO2 + NADH  (cytosol)
   Genes: WP_001100500.1

Subsystem: Fluorobenzoate degradation